A KEGG organism pathway
Organism: Arthrobacter sp. YN (Prokaryotes > Bacteria > Actinomycetota > Arthrobacter)
Derived from the reference map by orthology, which does not show that the pathway is active here.
Only part of this genome's gene assignments is listed here.

Reactions:
Malonyl-[acp] methyl ester => 3-Ketoglutaryl-[acp] methyl ester. Malonyl-[acp] methyl ester + Malonyl-[acyl-carrier protein] <=> 3-Ketoglutaryl-[acp] methyl ester + CO2 + Acyl-carrier protein (R10115, EC 2.3.1.179). Catalysed by 3-oxoacyl-[acyl-carrier-protein] synthase II: CGK93_14335.
3-Ketoglutaryl-[acp] methyl ester => 3-Hydroxyglutaryl-[acp] methyl ester. 3-Ketoglutaryl-[acp] methyl ester + NADPH + H+ <=> 3-Hydroxyglutaryl-[acp] methyl ester + NADP+ (R10116, EC 1.1.1.100). Catalysed by 3-oxoacyl-[acyl-carrier protein] reductase: CGK93_00540, CGK93_10710, CGK93_10785, CGK93_12365, CGK93_12470, CGK93_22170.
Glutaryl-[acp] methyl ester => 3-Ketopimeloyl-[acp] methyl ester. Glutaryl-[acp] methyl ester + Malonyl-[acyl-carrier protein] <=> 3-Ketopimeloyl-[acp] methyl ester + CO2 + Acyl-carrier protein (R10119, EC 2.3.1.179). Catalysed by 3-oxoacyl-[acyl-carrier-protein] synthase II: CGK93_14335.
3-Ketopimeloyl-[acp] methyl ester => 3-Hydroxypimeloyl-[acp] methyl ester. 3-Ketopimeloyl-[acp] methyl ester + NADPH + H+ <=> 3-Hydroxypimeloyl-[acp] methyl ester + NADP+ (R10120, EC 1.1.1.100). Catalysed by 3-oxoacyl-[acyl-carrier protein] reductase: CGK93_00540, CGK93_10710, CGK93_10785, CGK93_12365, CGK93_12470, CGK93_22170.
Dethiobiotin => Biotin. Dethiobiotin + Sulfur donor + 2 S-Adenosyl-L-methionine + 2 e- + 2 H+ <=> Biotin + 2 L-Methionine + 2 5'-Deoxyadenosine (R01078, EC 2.8.1.6). Catalysed by biotin synthase: CGK93_05670.
Biotin => Biotinyl-5'-AMP. ATP + Biotin <=> Diphosphate + Biotinyl-5'-AMP (R01074, EC 6.3.4.15). Catalysed by BirA family transcriptional regulator, biotin operon repressor / biotin---[acetyl-CoA-carboxylase] ligase: CGK93_07395.
Biotinyl-5'-AMP => Holo-[carboxylase]. Biotinyl-5'-AMP + Apo-[carboxylase] <=> AMP + Holo-[carboxylase] (R05145, EC 6.3.4.15). Catalysed by BirA family transcriptional regulator, biotin operon repressor / biotin---[acetyl-CoA-carboxylase] ligase: CGK93_07395.

This pathway is Biotin metabolism - Arthrobacter sp. YN.
KEGG pathway arn00780
Class: Metabolism > Metabolism of cofactors and vitamins
